One subsystem of Path2Models BMID000000142754, a genome-scale metabolic model of Mycobacterium sp. MOTT36Y: 4 reactions and 2 genes.
The model assigns no subsystems; reactions are grouped by the KEGG pathway of their KEGG reaction, so a group may be only a fragment of its pathway. Arrows are two-way because the pipeline did not curate directions.

- 4-hydroxycinnamyl alcohol ⇌ p-hydroxyphenyl lignin in the intracellular. Donor:hydrogen-peroxide oxidoreductase (EC 1.11.1.21, 1.11.1.7), encoded by W7S_12465.
- coniferol ⇌ guaiacyl lignin in the intracellular. Donor:hydrogen-peroxide oxidoreductase (EC 1.11.1.21, 1.11.1.7), encoded by W7S_12465.
- sinapyl alcohol ⇌ syringal lignin in the intracellular. Donor:hydrogen-peroxide oxidoreductase (EC 1.11.1.21, 1.11.1.7), encoded by W7S_12465.
- H2O + cis-beta-D-glucosyl-2-hydroxycinnamate ⇌ cis-2-coumarate + D-glucopyranose in the intracellular. beta-D-Glucosyl-2-coumarinate glucohydrolase (EC 3.2.1.21), encoded by W7S_24590.

Subsystem: Phenylpropanoid biosynthesis